KBase model GCF_000960975.1: D-Alanine metabolism
Organism: Martelella endophytica
3 reactions and 2 genes.
The model file names no subsystems; reactions are grouped by the subsystem or pathway that their identifiers have in BiGG, VMH, KEGG or MetaCyc, so a group may be only a fragment of its pathway.

reaction | equation | compartment | EC | gene rule | PMID
rxn00283_c0: alanine racemase | L-Alanine ⇌ D-Alanine | cytosol | 5.1.1.1 | TM49_RS14570 | -
rxn00849_c0: D-Alanine:2-oxoglutarate aminotransferase | 2-Oxoglutarate + D-Alanine ⇌ Pyruvate + D-Glutamate | cytosol | 2.6.1.21 | TM49_RS06065 | -
rxn00851_c0: D-AlanineD-Alanine ligase (ADP-forming) | ATP + 2 D-Alanine → ADP + Phosphate + H+ + Ala-Ala | cytosol | 6.3.2.4 | - | -